One subsystem of ecoli_k12-draft (kshitijtandon/fisabio-gapseq-workshop), a genome-scale metabolic model of an organism or community that the file does not name: 10 reactions and 6 genes.

reaction | equation | compartment | EC | gene rule | PMID
L-Arginine iminohydrolase | H2O + L-Arginine -> NH3 + Citrulline | cytosol | 3.5.3.6 | - | -
Carbamoyl-phosphate:L-ornithine carbamoyltransferase | Carbamoylphosphate + Ornithine <-> Phosphate + H+ + Citrulline | cytosol | 2.1.3.3 | NP_414807.1 or NP_418675.1 | -
L-Ornithine:2-oxo-acid aminotransferase | 2-Oxoglutarate + Ornithine <-> L-Glutamate + L-Glutamate5-semialdehyde | cytosol | 2.6.1.13 | NP_415818.1 or NP_417544.5 | -
L-glutamate 5-semialdehyde dehydratase (spontaneous) | L-Glutamate5-semialdehyde -> H2O + H+ + 1-Pyrroline-5-carboxylate | cytosol | - | - | -
L-Proline:NAD+ 5-oxidoreductase | 2 H+ + NADH + 1-Pyrroline-5-carboxylate -> NAD + L-Proline | cytosol | 1.5.1.2 | NP_414920.1 | -
proline oxidase | L-Proline + Ubiquinone-8 -> H+ + 1-Pyrroline-5-carboxylate + Ubiquinol-8 | cytosol | 1.5.5.2 | NP_414920.1 or NP_415534.1 | -
L-Proline:NADP+ 5-oxidoreductase | 2 H+ + NADPH + 1-Pyrroline-5-carboxylate -> NADP + L-Proline | cytosol | 1.5.1.2 | NP_414920.1 | -
L-ornithine:2-oxoglutarate aminotransferase | 2-Oxoglutarate + Ornithine -> H2O + H+ + L-Glutamate + 3,4-Dihydro-2H-Pyrrole-2-carboxylate | cytosol | 2.6.1.13 | NP_415818.1 or NP_417544.5 | -
trans-4-Hydroxy-L-proline:NAD+ 5-oxidoreductase | NAD + trans-4-Hydroxy-L-proline -> 2 H+ + NADH + 3-Hydroxy-L-1-pyrroline-5-carboxylate | cytosol | 1.5.1.2 | NP_414920.1 | -
trans-4-Hydroxy-L-proline:NADP+ 5-oxidoreductase | NADP + trans-4-Hydroxy-L-proline -> 2 H+ + NADPH + 3-Hydroxy-L-1-pyrroline-5-carboxylate | cytosol | 1.5.1.2 | NP_414920.1 | -

Genes: NP_415818.1, NP_417544.5, NP_414920.1, NP_414807.1, NP_418675.1, NP_415534.1

Subsystem: PWY-8187